Pathway: Biosynthesis of secondary metabolites - Caulobacter flavus (part 1 of 3)
KEGG pathway cfh01110
Organism: Caulobacter flavus (Prokaryotes > Bacteria > Alphaproteobacteria > Caulobacter)
Projected from a reference pathway through KEGG orthologs, so not all of it need apply to this organism.
Class: Pathway map

## Valine/isoleucine biosynthesis, pyruvate => valine / 2-oxobutanoate => isoleucine (module M00019, complete in this genome)
1. Pyruvate <=> (S)-2-Acetolactate. (S)-2-Acetolactate + CO2 <=> 2 Pyruvate (R00226, EC 2.2.1.6). Catalysed by acetolactate synthase I/II/III large subunit: C1707_02980, C1707_14035; acetolactate synthase I/III small subunit: C1707_14030.
2. (S)-2-Acetolactate <=> 3-Hydroxy-3-methyl-2-oxobutanoic acid (R05071, EC 1.1.1.86). Catalysed by ketol-acid reductoisomerase: C1707_23845.
3. 3-Hydroxy-3-methyl-2-oxobutanoic acid <=> (R)-2,3-Dihydroxy-3-methylbutanoate. (R)-2,3-Dihydroxy-3-methylbutanoate + NADP+ <=> 3-Hydroxy-3-methyl-2-oxobutanoic acid + NADPH + H+ (R04440, EC 1.1.1.86). Catalysed by ketol-acid reductoisomerase: C1707_23845.
Alternative to steps 2-3: (S)-2-Acetolactate => (R)-2,3-Dihydroxy-3-methylbutanoate. (R)-2,3-Dihydroxy-3-methylbutanoate + NADP+ <=> (S)-2-Acetolactate + NADPH + H+ (R04439, EC 1.1.1.86). Catalysed by ketol-acid reductoisomerase: C1707_23845.
4. (R)-2,3-Dihydroxy-3-methylbutanoate <=> 3-Methyl-2-oxobutanoic acid. (R)-2,3-Dihydroxy-3-methylbutanoate <=> 3-Methyl-2-oxobutanoic acid + H2O (R04441, EC 4.2.1.9). Catalysed by dihydroxy-acid dehydratase: C1707_21885.
5. 3-Methyl-2-oxobutanoic acid <=> L-Valine. L-Valine + 2-Oxoglutarate <=> 3-Methyl-2-oxobutanoic acid + L-Glutamate (R01214, EC 2.6.1.42). Catalysed by branched-chain amino acid aminotransferase: C1707_02560, C1707_07805.
6. New starting compound: 2-Oxobutanoate <=> (S)-2-Aceto-2-hydroxybutanoate. Pyruvate + 2-Oxobutanoate <=> (S)-2-Aceto-2-hydroxybutanoate + CO2 (R08648, EC 2.2.1.6). Catalysed by acetolactate synthase I/II/III large subunit: C1707_02980, C1707_14035; acetolactate synthase I/III small subunit: C1707_14030.
7. (S)-2-Aceto-2-hydroxybutanoate <=> (R)-3-Hydroxy-3-methyl-2-oxopentanoate (R05069, EC 1.1.1.86). Catalysed by ketol-acid reductoisomerase: C1707_23845.
8. (R)-3-Hydroxy-3-methyl-2-oxopentanoate <=> (R)-2,3-Dihydroxy-3-methylpentanoate. (R)-2,3-Dihydroxy-3-methylpentanoate + NADP+ <=> (R)-3-Hydroxy-3-methyl-2-oxopentanoate + NADPH + H+ (R05068, EC 1.1.1.86). Catalysed by ketol-acid reductoisomerase: C1707_23845.
9. (R)-2,3-Dihydroxy-3-methylpentanoate <=> (S)-3-Methyl-2-oxopentanoic acid. (R)-2,3-Dihydroxy-3-methylpentanoate <=> (S)-3-Methyl-2-oxopentanoic acid + H2O (R05070, EC 4.2.1.9). Catalysed by dihydroxy-acid dehydratase: C1707_21885.
10. (S)-3-Methyl-2-oxopentanoic acid <=> L-Isoleucine. L-Isoleucine + 2-Oxoglutarate <=> (S)-3-Methyl-2-oxopentanoic acid + L-Glutamate (R02199, EC 2.6.1.42). Catalysed by branched-chain amino acid aminotransferase: C1707_02560, C1707_07805.

## Shikimate pathway, phosphoenolpyruvate + erythrose-4P => chorismate (module M00022, complete in this genome)
1. Phosphoenolpyruvate + D-Erythrose 4-phosphate <=> 2-Dehydro-3-deoxy-D-arabino-heptonate 7-phosphate. Phosphoenolpyruvate + D-Erythrose 4-phosphate + H2O <=> 2-Dehydro-3-deoxy-D-arabino-heptonate 7-phosphate + Orthophosphate (R01826, EC 2.5.1.54). Catalysed by 3-deoxy-7-phosphoheptulonate synthase: C1707_20830, C1707_23310.
2. 2-Dehydro-3-deoxy-D-arabino-heptonate 7-phosphate <=> 3-Dehydroquinate. 2-Dehydro-3-deoxy-D-arabino-heptonate 7-phosphate <=> 3-Dehydroquinate + Orthophosphate (R03083, EC 4.2.3.4). Catalysed by 3-dehydroquinate synthase: C1707_10125.
3. 3-Dehydroquinate <=> 3-Dehydroshikimate. 3-Dehydroquinate <=> 3-Dehydroshikimate + H2O (R03084, EC 4.2.1.10). Catalysed by 3-dehydroquinate dehydratase II: C1707_17665.
4. 3-Dehydroshikimate <=> Shikimate. Shikimate + NADP+ <=> 3-Dehydroshikimate + NADPH + H+ (R02413, EC 1.1.1.25). Catalysed by shikimate dehydrogenase: aroE (C1707_05755).
5. Shikimate <=> Shikimate 3-phosphate. ATP + Shikimate <=> ADP + Shikimate 3-phosphate (R02412, EC 2.7.1.71). Catalysed by shikimate kinase: C1707_10130.
6. Shikimate 3-phosphate <=> 5-O-(1-Carboxyvinyl)-3-phosphoshikimate. Phosphoenolpyruvate + Shikimate 3-phosphate <=> Orthophosphate + 5-O-(1-Carboxyvinyl)-3-phosphoshikimate (R03460, EC 2.5.1.19). Catalysed by 3-phosphoshikimate 1-carboxyvinyltransferase: aroA (C1707_06225).
7. 5-O-(1-Carboxyvinyl)-3-phosphoshikimate <=> Chorismate. 5-O-(1-Carboxyvinyl)-3-phosphoshikimate <=> Chorismate + Orthophosphate (R01714, EC 4.2.3.5). Catalysed by chorismate synthase: C1707_25545.

## Tryptophan biosynthesis, chorismate => tryptophan (module M00023, complete in this genome)
1. Chorismate <=> Anthranilate. Chorismate + Ammonia <=> Anthranilate + Pyruvate + H2O (R00985, EC 4.1.3.27). Catalysed by anthranilate synthase component I: trpE (C1707_18600); anthranilate synthase component II: C1707_18615. Alternatively: Chorismate + L-Glutamine <=> Anthranilate + Pyruvate + L-Glutamate (R00986, EC 4.1.3.27). Catalysed by anthranilate synthase component I: trpE; anthranilate synthase component II: C1707_18615.
2. Anthranilate <=> N-(5-Phospho-D-ribosyl)anthranilate. N-(5-Phospho-D-ribosyl)anthranilate + Diphosphate <=> Anthranilate + 5-Phospho-alpha-D-ribose 1-diphosphate (R01073, EC 2.4.2.18). Catalysed by anthranilate phosphoribosyltransferase: trpD (C1707_18620).
3. N-(5-Phospho-D-ribosyl)anthranilate <=> 1-(2-Carboxyphenylamino)-1-deoxy-D-ribulose 5-phosphate (R03509, EC 5.3.1.24). Catalysed by phosphoribosylanthranilate isomerase: C1707_07410.
4. 1-(2-Carboxyphenylamino)-1-deoxy-D-ribulose 5-phosphate <=> Indoleglycerol phosphate. 1-(2-Carboxyphenylamino)-1-deoxy-D-ribulose 5-phosphate <=> Indoleglycerol phosphate + CO2 + H2O (R03508, EC 4.1.1.48). Catalysed by indole-3-glycerol phosphate synthase: C1707_18625.
5. Indoleglycerol phosphate <=> L-Tryptophan. L-Serine + Indoleglycerol phosphate <=> L-Tryptophan + D-Glyceraldehyde 3-phosphate + H2O (R02722, EC 4.2.1.20). Catalysed by tryptophan synthase alpha chain: C1707_07400; tryptophan synthase beta chain: trpB (C1707_07405).

## Glyoxylate cycle (module M00012, complete in this genome)
1. Acetyl-CoA + Oxaloacetate <=> Citrate. Citrate + CoA <=> Acetyl-CoA + H2O + Oxaloacetate (R00351, EC 2.3.3.1). Catalysed by citrate synthase: C1707_06665, C1707_06670, gltA (C1707_18665).
2. Citrate <=> cis-Aconitate. Citrate <=> cis-Aconitate + H2O (R01325, EC 4.2.1.3). Catalysed by aconitate hydratase A / 2-methylisocitrate dehydratase: acnA (C1707_05385).
3. cis-Aconitate <=> Isocitrate. Isocitrate <=> cis-Aconitate + H2O (R01900, EC 4.2.1.3). Catalysed by aconitate hydratase A / 2-methylisocitrate dehydratase: acnA.
4. Isocitrate <=> Glyoxylate. Isocitrate <=> Succinate + Glyoxylate (R00479, EC 4.1.3.1). Catalysed by isocitrate/methylisocitrate lyase: C1707_16490.
5. Acetyl-CoA + Glyoxylate <=> (S)-Malate. (S)-Malate + CoA <=> Acetyl-CoA + H2O + Glyoxylate (R00472, EC 2.3.3.9). Catalysed by malate synthase: C1707_16500.
6. (S)-Malate <=> Oxaloacetate. (S)-Malate + NAD+ <=> Oxaloacetate + NADH + H+ (R00342, EC 1.1.1.37). Catalysed by malate dehydrogenase: mdh (C1707_05915).

## Threonine biosynthesis, aspartate => homoserine => threonine (module M00018, complete in this genome)
1. L-Aspartate <=> 4-Phospho-L-aspartate. ATP + L-Aspartate <=> ADP + 4-Phospho-L-aspartate (R00480, EC 2.7.2.4). Catalysed by aspartate kinase: C1707_10400.
2. 4-Phospho-L-aspartate <=> L-Aspartate 4-semialdehyde. L-Aspartate 4-semialdehyde + Orthophosphate + NADP+ <=> 4-Phospho-L-aspartate + NADPH + H+ (R02291, EC 1.2.1.11). Catalysed by aspartate-semialdehyde dehydrogenase: C1707_04920, C1707_07730.
3. L-Aspartate 4-semialdehyde <=> L-Homoserine. L-Homoserine + NAD+ <=> L-Aspartate 4-semialdehyde + NADH + H+ (R01773, EC 1.1.1.3). Catalysed by homoserine dehydrogenase: C1707_22230. Alternatively: L-Homoserine + NADP+ <=> L-Aspartate 4-semialdehyde + NADPH + H+ (R01775, EC 1.1.1.3). Catalysed by homoserine dehydrogenase: C1707_22230.
4. L-Homoserine <=> O-Phospho-L-homoserine. ATP + L-Homoserine <=> ADP + O-Phospho-L-homoserine (R01771, EC 2.7.1.39). Catalysed by homoserine kinase type II: thrB (C1707_08965).
5. O-Phospho-L-homoserine <=> L-Threonine. O-Phospho-L-homoserine + H2O <=> L-Threonine + Orthophosphate (R01466, EC 4.2.3.1). Catalysed by threonine synthase: C1707_07350.

## Lycopene biosynthesis, geranylgeranyl-PP => lycopene (module M00097, complete in this genome)
1. Geranylgeranyl diphosphate <=> Prephytoene diphosphate. 2 Geranylgeranyl diphosphate <=> Diphosphate + Prephytoene diphosphate (R02065, EC 2.5.1.32). Catalysed by 15-cis-phytoene synthase: C1707_14410, C1707_20150.
2. Prephytoene diphosphate <=> 15-cis-Phytoene. Prephytoene diphosphate <=> Diphosphate + 15-cis-Phytoene (R04218, EC 2.5.1.32). Catalysed by 15-cis-phytoene synthase: C1707_14410, C1707_20150.
3. 15-cis-Phytoene <=> 15,9'-dicis-Phytofluene. Reaction R09653. No gene is listed for this step.
4. 15,9'-dicis-Phytofluene <=> 9,15,9'-tricis-zeta-Carotene. Reaction R09654. No gene is listed for this step.
5. 9,15,9'-tricis-zeta-Carotene <=> 9,9'-dicis-zeta-Carotene. Reaction R09655. No gene is listed for this step.
6. 9,9'-dicis-zeta-Carotene <=> 7,9,9'-tricis-Neurosporene. Reaction R09656. No gene is listed for this step.
7. 7,9,9'-tricis-Neurosporene <=> 7,9,7',9'-tetracis-Lycopene. Reaction R09658. No gene is listed for this step.
8. 7,9,7',9'-tetracis-Lycopene <=> Lycopene. Reaction R07512. No gene is listed for this step.
9. From the product of step 2: 15-cis-Phytoene <=> all-trans-Phytofluene. 15-cis-Phytoene + Acceptor <=> all-trans-Phytofluene + Reduced acceptor (R09692, EC 1.3.99.28, 1.3.99.29, 1.3.99.31). Catalysed by phytoene desaturase: C1707_14415.
10. all-trans-Phytofluene <=> all-trans-zeta-Carotene. all-trans-Phytofluene + Acceptor <=> all-trans-zeta-Carotene + Reduced acceptor (R04787, EC 1.3.99.28, 1.3.99.29, 1.3.99.31). Catalysed by phytoene desaturase: C1707_14415.
11. all-trans-zeta-Carotene <=> all-trans-Neurosporene. all-trans-zeta-Carotene + Reduced acceptor + Oxygen <=> all-trans-Neurosporene + 2 H2O + Acceptor (R04798, EC 1.3.99.26, 1.3.99.28, 1.3.99.31). Catalysed by phytoene desaturase: C1707_14415.
12. all-trans-Neurosporene <=> Lycopene. all-trans-Neurosporene + Reduced acceptor + Oxygen <=> Lycopene + Acceptor + 2 H2O (R04800, EC 1.3.99.26, 1.3.99.31). Catalysed by phytoene desaturase: C1707_14415.

## Pantothenate biosynthesis, valine/L-aspartate => pantothenate (module M00119, complete in this genome)
1. L-Valine <=> 3-Methyl-2-oxobutanoic acid. Reaction R01214 (C1707_02560, C1707_07805), as in step 5 of module M00019.
2. 3-Methyl-2-oxobutanoic acid <=> 2-Dehydropantoate. 5,10-Methylenetetrahydrofolate + 3-Methyl-2-oxobutanoic acid + H2O <=> Tetrahydrofolate + 2-Dehydropantoate (R01226, EC 2.1.2.11). Catalysed by 3-methyl-2-oxobutanoate hydroxymethyltransferase: panB (C1707_17205).
3. 2-Dehydropantoate <=> (R)-Pantoate. (R)-Pantoate + NADP+ <=> 2-Dehydropantoate + NADPH + H+ (R02472, EC 1.1.1.169). Catalysed by 2-dehydropantoate 2-reductase: C1707_07750.
4. New starting compound: L-Aspartate <=> beta-Alanine. L-Aspartate <=> beta-Alanine + CO2 (R00489, EC 4.1.1.11). Catalysed by aspartate 1-decarboxylase: C1707_20815.
5. (R)-Pantoate + beta-Alanine <=> Pantothenate. ATP + (R)-Pantoate + beta-Alanine <=> AMP + Diphosphate + Pantothenate (R02473, EC 6.3.2.1). Catalysed by pantoate--beta-alanine ligase: C1707_22905.

## Leucine biosynthesis, 2-oxoisovalerate => 2-oxoisocaproate (module M00432, complete in this genome)
1. 3-Methyl-2-oxobutanoic acid + Acetyl-CoA <=> alpha-Isopropylmalate. alpha-Isopropylmalate + CoA <=> Acetyl-CoA + 3-Methyl-2-oxobutanoic acid + H2O (R01213, EC 2.3.3.13). Catalysed by 2-isopropylmalate synthase: C1707_23655.
2. alpha-Isopropylmalate <=> (2R,3S)-3-Isopropylmalate. alpha-Isopropylmalate <=> 2-Isopropylmaleate + H2O (R03968, EC 4.2.1.33). Catalysed by 3-isopropylmalate/(R)-2-methylmalate dehydratase large subunit: leuC (C1707_09250), C1707_19840; 3-isopropylmalate/(R)-2-methylmalate dehydratase small subunit: leuD (C1707_09255), C1707_19845. Then: (2R,3S)-3-Isopropylmalate <=> 2-Isopropylmaleate + H2O (R04001, EC 4.2.1.33). Catalysed by 3-isopropylmalate/(R)-2-methylmalate dehydratase large subunit: leuC, C1707_19840; 3-isopropylmalate/(R)-2-methylmalate dehydratase small subunit: leuD, C1707_19845.
3. (2R,3S)-3-Isopropylmalate => 4-Methyl-2-oxopentanoate. (2R,3S)-3-Isopropylmalate + NAD+ <=> (2S)-2-Isopropyl-3-oxosuccinate + NADH + H+ (R04426, EC 1.1.1.85). Catalysed by 3-isopropylmalate dehydrogenase: leuB (C1707_09265). Then: 4-Methyl-2-oxopentanoate + CO2 <=> (2S)-2-Isopropyl-3-oxosuccinate (R01652). Non-enzymatic.

## dTDP-L-Rha biosynthesis, Glc-1P => dTDP-L-Rha (module M00793, complete in this genome)
1. D-Glucose 1-phosphate <=> dTDP-glucose. dTTP + D-Glucose 1-phosphate <=> Diphosphate + dTDP-glucose (R02328, EC 2.7.7.24). Catalysed by glucose-1-phosphate thymidylyltransferase: rfbA (C1707_06495).
2. dTDP-glucose <=> dTDP-4-oxo-6-deoxy-D-glucose. dTDP-glucose <=> dTDP-4-oxo-6-deoxy-D-glucose + H2O (R06513, EC 4.2.1.46). Catalysed by dTDP-glucose 4,6-dehydratase: rfbB (C1707_06505).
3. dTDP-4-oxo-6-deoxy-D-glucose <=> dTDP-4-dehydro-beta-L-rhamnose (R06514, EC 5.1.3.13). Catalysed by dTDP-4-dehydrorhamnose 3,5-epimerase: rfbC (C1707_06635).
4. dTDP-4-dehydro-beta-L-rhamnose <=> dTDP-L-rhamnose. dTDP-L-rhamnose + NADP+ <=> dTDP-4-dehydro-beta-L-rhamnose + NADPH + H+ (R02777, EC 1.1.1.133). Catalysed by dTDP-4-dehydrorhamnose reductase: rfbD (C1707_06500).

## Zeaxanthin biosynthesis, lycopene => beta-carotene => zeaxanthin (module M01045, complete in this genome)
1. Lycopene <=> gamma-Carotene (R05341, EC 5.5.1.19). Catalysed by lycopene beta-cyclase: crtY (C1707_14420).
2. gamma-Carotene <=> beta-Carotene (R03824, EC 5.5.1.19). Catalysed by lycopene beta-cyclase: crtY.
3. beta-Carotene <=> beta-Cryptoxanthin. beta-Carotene + 2 Reduced ferredoxin + H+ + Oxygen <=> beta-Cryptoxanthin + 2 Oxidized ferredoxin + H2O (R07558, EC 1.14.15.24). Catalysed by beta-carotene 3-hydroxylase: C1707_13875.
4. beta-Cryptoxanthin <=> Zeaxanthin. beta-Cryptoxanthin + 2 Reduced ferredoxin + H+ + Oxygen <=> Zeaxanthin + 2 Oxidized ferredoxin + H2O (R07559, EC 1.14.15.24). Catalysed by beta-carotene 3-hydroxylase: C1707_13875.

## Cysteine biosynthesis, serine => cysteine (module M00021, complete in this genome)
1. L-Serine <=> O-Acetyl-L-serine. L-Serine + Acetyl-CoA <=> O-Acetyl-L-serine + CoA (R00586, EC 2.3.1.30). Catalysed by serine O-acetyltransferase: cysE (C1707_01735).
2. O-Acetyl-L-serine + Hydrogen sulfide <=> L-Cysteine. O-Acetyl-L-serine + Hydrogen sulfide <=> L-Cysteine + Acetate (R00897, EC 2.5.1.47). Catalysed by cysteine synthase: cysK (C1707_04425), C1707_16800.

## Histidine biosynthesis, PRPP => histidine (module M00026, partly present)
1. 5-Phospho-alpha-D-ribose 1-diphosphate <=> 1-(5-Phospho-D-ribosyl)-ATP. 1-(5-Phospho-D-ribosyl)-ATP + Diphosphate <=> ATP + 5-Phospho-alpha-D-ribose 1-diphosphate (R01071, EC 2.4.2.17). Catalysed by ATP phosphoribosyltransferase: C1707_06805; ATP phosphoribosyltransferase regulatory subunit: C1707_06800.
2. 1-(5-Phospho-D-ribosyl)-ATP <=> Phosphoribosyl-AMP. 1-(5-Phospho-D-ribosyl)-ATP + H2O <=> Phosphoribosyl-AMP + Diphosphate (R04035, EC 3.6.1.31). Catalysed by phosphoribosyl-ATP pyrophosphohydrolase: C1707_06020.
3. Phosphoribosyl-AMP <=> 5-(5-Phospho-D-ribosylaminoformimino)-1-(5-phosphoribosyl)-imidazole-4-carboxamide. Phosphoribosyl-AMP + H2O <=> 5-(5-Phospho-D-ribosylaminoformimino)-1-(5-phosphoribosyl)-imidazole-4-carboxamide (R04037, EC 3.5.4.19). Catalysed by phosphoribosyl-AMP cyclohydrolase: C1707_04610.
4. 5-(5-Phospho-D-ribosylaminoformimino)-1-(5-phosphoribosyl)-imidazole-4-carboxamide <=> N-(5'-Phospho-D-1'-ribulosylformimino)-5-amino-1-(5''-phospho-D-ribosyl)-4-imidazolecarboxamide (R04640, EC 5.3.1.16). Catalysed by phosphoribosylformimino-5-aminoimidazole carboxamide ribotide isomerase: hisA (C1707_06010).
5. N-(5'-Phospho-D-1'-ribulosylformimino)-5-amino-1-(5''-phospho-D-ribosyl)-4-imidazolecarboxamide <=> D-erythro-1-(Imidazol-4-yl)glycerol 3-phosphate. N-(5'-Phospho-D-1'-ribulosylformimino)-5-amino-1-(5''-phospho-D-ribosyl)-4-imidazolecarboxamide + L-Glutamine <=> D-erythro-1-(Imidazol-4-yl)glycerol 3-phosphate + 1-(5'-Phosphoribosyl)-5-amino-4-imidazolecarboxamide + L-Glutamate (R04558, EC 4.3.2.10). Catalysed by imidazole glycerol-phosphate synthase subunit HisF: C1707_06015; imidazole glycerol-phosphate synthase subunit HisH: C1707_06005.
6. D-erythro-1-(Imidazol-4-yl)glycerol 3-phosphate <=> 3-(Imidazol-4-yl)-2-oxopropyl phosphate. D-erythro-1-(Imidazol-4-yl)glycerol 3-phosphate <=> 3-(Imidazol-4-yl)-2-oxopropyl phosphate + H2O (R03457, EC 4.2.1.19). Catalysed by imidazoleglycerol-phosphate dehydratase: C1707_06000.
7. 3-(Imidazol-4-yl)-2-oxopropyl phosphate <=> L-Histidinol phosphate. L-Histidinol phosphate + 2-Oxoglutarate <=> 3-(Imidazol-4-yl)-2-oxopropyl phosphate + L-Glutamate (R03243, EC 2.6.1.9). Catalysed by histidinol-phosphate aminotransferase: C1707_12045, hisC (C1707_13365).
8. L-Histidinol phosphate <=> L-Histidinol. Reaction R03013. No gene is listed for this step.
9. L-Histidinol <=> L-Histidinal. L-Histidinol + NAD+ <=> L-Histidinal + NADH + H+ (R03012, EC 1.1.1.23). Catalysed by histidinol dehydrogenase: hisD (C1707_24890).
10. L-Histidinal <=> L-Histidine. L-Histidinal + H2O + NAD+ <=> L-Histidine + NADH + H+ (R01163, EC 1.1.1.23). Catalysed by histidinol dehydrogenase: hisD.

## Riboflavin biosynthesis, plants and bacteria, GTP => riboflavin/FMN/FAD (module M00125, partly present)
1. GTP <=> 2,5-Diamino-6-(5-phospho-D-ribosylamino)pyrimidin-4(3H)-one. GTP + 4 H2O <=> Formate + 2,5-Diamino-6-(5-phospho-D-ribosylamino)pyrimidin-4(3H)-one + 2 Orthophosphate (R00425, EC 3.5.4.25). Catalysed by 3,4-dihydroxy 2-butanone 4-phosphate synthase / GTP cyclohydrolase II: C1707_21740.
2. 2,5-Diamino-6-(5-phospho-D-ribosylamino)pyrimidin-4(3H)-one <=> 5-Amino-6-(5'-phosphoribosylamino)uracil. 2,5-Diamino-6-(5-phospho-D-ribosylamino)pyrimidin-4(3H)-one + H2O <=> 5-Amino-6-(5'-phosphoribosylamino)uracil + Ammonia (R03459, EC 3.5.4.26). Catalysed by diaminohydroxyphosphoribosylaminopyrimidine deaminase / 5-amino-6-(5-phosphoribosylamino)uracil reductase: ribD (C1707_21750).
3. 5-Amino-6-(5'-phosphoribosylamino)uracil <=> 5-Amino-6-(5'-phospho-D-ribitylamino)uracil. 5-Amino-6-(5'-phospho-D-ribitylamino)uracil + NADP+ <=> 5-Amino-6-(5'-phosphoribosylamino)uracil + NADPH + H+ (R03458, EC 1.1.1.193). Catalysed by diaminohydroxyphosphoribosylaminopyrimidine deaminase / 5-amino-6-(5-phosphoribosylamino)uracil reductase: ribD.
4. 5-Amino-6-(5'-phospho-D-ribitylamino)uracil <=> 5-Amino-6-(1-D-ribitylamino)uracil. Reaction R07280. No gene is listed for this step.
5. New starting compound: D-Ribulose 5-phosphate <=> L-3,4-Dihydroxybutan-2-one 4-phosphate. D-Ribulose 5-phosphate <=> L-3,4-Dihydroxybutan-2-one 4-phosphate + Formate (R07281, EC 4.1.99.12). Catalysed by 3,4-dihydroxy 2-butanone 4-phosphate synthase / GTP cyclohydrolase II: C1707_21740.
6. 5-Amino-6-(1-D-ribitylamino)uracil + L-3,4-Dihydroxybutan-2-one 4-phosphate <=> 6,7-Dimethyl-8-(D-ribityl)lumazine. 5-Amino-6-(1-D-ribitylamino)uracil + L-3,4-Dihydroxybutan-2-one 4-phosphate <=> 6,7-Dimethyl-8-(D-ribityl)lumazine + 2 H2O + Orthophosphate (R04457, EC 2.5.1.78). Catalysed by 6,7-dimethyl-8-ribityllumazine synthase: ribH (C1707_21735), C1707_22375.
7. 6,7-Dimethyl-8-(D-ribityl)lumazine <=> Riboflavin. 2 6,7-Dimethyl-8-(D-ribityl)lumazine <=> Riboflavin + 5-Amino-6-(1-D-ribitylamino)uracil (R00066, EC 2.5.1.9). Catalysed by riboflavin synthase: C1707_21745.
8. Riboflavin <=> FMN. ATP + Riboflavin <=> ADP + FMN (R00549, EC 2.7.1.26). Catalysed by riboflavin kinase / FMN adenylyltransferase: C1707_10695.
9. FMN <=> FAD. ATP + FMN <=> Diphosphate + FAD (R00161, EC 2.7.7.2). Catalysed by riboflavin kinase / FMN adenylyltransferase: C1707_10695.

## Heme biosynthesis, plants and bacteria, glutamate => heme (module M00121, partly present)
1. L-Glutamate <=> L-Glutamyl-tRNA(Glu). tRNA(Glu) + L-Glutamate + ATP <=> L-Glutamyl-tRNA(Glu) + Diphosphate + AMP (R05578, EC 6.1.1.17). Catalysed by glutamyl-tRNA synthetase: C1707_18660.
2. L-Glutamyl-tRNA(Glu) <=> (S)-4-Amino-5-oxopentanoate. Reaction R04109. No gene is listed for this step.
3. (S)-4-Amino-5-oxopentanoate <=> 5-Aminolevulinate. 5-Aminolevulinate <=> (S)-4-Amino-5-oxopentanoate (R02272, EC 5.4.3.8). Catalysed by glutamate-1-semialdehyde 2,1-aminomutase: C1707_11930.
4. 5-Aminolevulinate <=> Porphobilinogen. 2 5-Aminolevulinate <=> Porphobilinogen + 2 H2O (R00036, EC 4.2.1.24). Catalysed by porphobilinogen synthase: C1707_22445.
5. Porphobilinogen <=> Hydroxymethylbilane. 4 Porphobilinogen + H2O <=> Hydroxymethylbilane + 4 Ammonia (R00084, EC 2.5.1.61). Catalysed by hydroxymethylbilane synthase: C1707_08500.
6. Hydroxymethylbilane <=> Uroporphyrinogen III. Hydroxymethylbilane <=> Uroporphyrinogen III + H2O (R03165, EC 4.2.1.75). Catalysed by uroporphyrinogen-III synthase: C1707_08495.
7. Uroporphyrinogen III <=> Coproporphyrinogen III. Uroporphyrinogen III <=> Coproporphyrinogen III + 4 CO2 (R03197, EC 4.1.1.37). Catalysed by uroporphyrinogen decarboxylase: C1707_05770.
8. Coproporphyrinogen III <=> Protoporphyrinogen IX. Coproporphyrinogen III + Oxygen <=> Protoporphyrinogen IX + 2 CO2 + 2 H2O (R03220, EC 1.3.3.3). Catalysed by coproporphyrinogen III oxidase: C1707_09205.
9. Protoporphyrinogen IX => Protoporphyrin. Protoporphyrinogen IX + 3 Acceptor <=> Protoporphyrin + 3 Reduced acceptor (R12605, EC 1.3.99.-). Catalysed by protoporphyrinogen IX oxidase: C1707_05780.
10. Protoporphyrin <=> Heme. Protoporphyrin + Fe2+ <=> Heme + 2 H+ (R00310, EC 4.98.1.1). Catalysed by protoporphyrin/coproporphyrin ferrochelatase: hemH (C1707_05775).

## C5 isoprenoid biosynthesis, non-mevalonate pathway (module M00096, partly present)
1. D-Glyceraldehyde 3-phosphate + Pyruvate <=> 1-Deoxy-D-xylulose 5-phosphate. Pyruvate + D-Glyceraldehyde 3-phosphate <=> 1-Deoxy-D-xylulose 5-phosphate + CO2 (R05636, EC 2.2.1.7). Catalysed by 1-deoxy-D-xylulose-5-phosphate synthase: C1707_23115.
2. 1-Deoxy-D-xylulose 5-phosphate <=> 2-C-Methyl-D-erythritol 4-phosphate. 2-C-Methyl-D-erythritol 4-phosphate + NADP+ <=> 1-Deoxy-D-xylulose 5-phosphate + NADPH + H+ (R05688, EC 1.1.1.267). Catalysed by 1-deoxy-D-xylulose-5-phosphate reductoisomerase: C1707_17100.
3. 2-C-Methyl-D-erythritol 4-phosphate <=> 4-(Cytidine 5'-diphospho)-2-C-methyl-D-erythritol. 2-C-Methyl-D-erythritol 4-phosphate + CTP <=> 4-(Cytidine 5'-diphospho)-2-C-methyl-D-erythritol + Diphosphate (R05633, EC 2.7.7.60). Catalysed by 2-C-methyl-D-erythritol 4-phosphate cytidylyltransferase / 2-C-methyl-D-erythritol 2,4-cyclodiphosphate synthase: C1707_18475.
4. 4-(Cytidine 5'-diphospho)-2-C-methyl-D-erythritol <=> 2-Phospho-4-(cytidine 5'-diphospho)-2-C-methyl-D-erythritol. 4-(Cytidine 5'-diphospho)-2-C-methyl-D-erythritol + ATP <=> 2-Phospho-4-(cytidine 5'-diphospho)-2-C-methyl-D-erythritol + ADP (R05634, EC 2.7.1.148). Catalysed by 4-diphosphocytidyl-2-C-methyl-D-erythritol kinase: C1707_20360.
5. 2-Phospho-4-(cytidine 5'-diphospho)-2-C-methyl-D-erythritol <=> 2-C-Methyl-D-erythritol 2,4-cyclodiphosphate. 2-Phospho-4-(cytidine 5'-diphospho)-2-C-methyl-D-erythritol <=> 2-C-Methyl-D-erythritol 2,4-cyclodiphosphate + CMP (R05637, EC 4.6.1.12). Catalysed by 2-C-methyl-D-erythritol 4-phosphate cytidylyltransferase / 2-C-methyl-D-erythritol 2,4-cyclodiphosphate synthase: C1707_18475.
6. 2-C-Methyl-D-erythritol 2,4-cyclodiphosphate <=> 1-Hydroxy-2-methyl-2-butenyl 4-diphosphate. 2-C-Methyl-D-erythritol 2,4-cyclodiphosphate + 2 Reduced ferredoxin <=> 1-Hydroxy-2-methyl-2-butenyl 4-diphosphate + H2O + 2 Oxidized ferredoxin (R08689, EC 1.17.7.1). Catalysed by (E)-4-hydroxy-3-methylbut-2-enyl-diphosphate synthase: C1707_10440. Alternatively: 1-Hydroxy-2-methyl-2-butenyl 4-diphosphate + H2O + Oxidized flavodoxin <=> 2-C-Methyl-D-erythritol 2,4-cyclodiphosphate + Reduced flavodoxin (R10859, EC 1.17.7.3). Catalysed by (E)-4-hydroxy-3-methylbut-2-enyl-diphosphate synthase: C1707_10440.
7. 1-Hydroxy-2-methyl-2-butenyl 4-diphosphate <=> Isopentenyl diphosphate. 1-Hydroxy-2-methyl-2-butenyl 4-diphosphate + 2 Reduced ferredoxin + 2 H+ <=> Isopentenyl diphosphate + 2 Oxidized ferredoxin + H2O (R05884, EC 1.17.7.4). Catalysed by 4-hydroxy-3-methylbut-2-en-1-yl diphosphate reductase: C1707_08980.
8. Isopentenyl diphosphate <=> Dimethylallyl diphosphate. Reaction R01123. No gene is listed for this step.

## Lysine biosynthesis, DAP aminotransferase pathway, aspartate => lysine (module M00527, partly present)
1. L-Aspartate <=> 4-Phospho-L-aspartate. Reaction R00480 (C1707_10400), as in step 1 of module M00018.
2. 4-Phospho-L-aspartate <=> L-Aspartate 4-semialdehyde. Reaction R02291 (C1707_04920, C1707_07730), as in step 2 of module M00018.
3. L-Aspartate 4-semialdehyde <=> (2S,4S)-4-Hydroxy-2,3,4,5-tetrahydrodipicolinate. L-Aspartate 4-semialdehyde + Pyruvate <=> (2S,4S)-4-Hydroxy-2,3,4,5-tetrahydrodipicolinate + H2O (R10147, EC 4.3.3.7). Catalysed by 4-hydroxy-tetrahydrodipicolinate synthase: C1707_19005, C1707_24065.
4. (2S,4S)-4-Hydroxy-2,3,4,5-tetrahydrodipicolinate <=> 2,3,4,5-Tetrahydrodipicolinate. 2,3,4,5-Tetrahydrodipicolinate + NAD+ + H2O <=> (2S,4S)-4-Hydroxy-2,3,4,5-tetrahydrodipicolinate + NADH + H+ (R04198, EC 1.17.1.8). Catalysed by 4-hydroxy-tetrahydrodipicolinate reductase: C1707_07440. Alternatively: 2,3,4,5-Tetrahydrodipicolinate + NADP+ + H2O <=> (2S,4S)-4-Hydroxy-2,3,4,5-tetrahydrodipicolinate + NADPH + H+ (R04199, EC 1.17.1.8). Catalysed by 4-hydroxy-tetrahydrodipicolinate reductase: C1707_07440.
5. 2,3,4,5-Tetrahydrodipicolinate <=> LL-2,6-Diaminoheptanedioate. Reaction R07613. No gene is listed for this step.
6. LL-2,6-Diaminoheptanedioate <=> meso-2,6-Diaminoheptanedioate (R02735, EC 5.1.1.7). Catalysed by diaminopimelate epimerase: C1707_05685.
7. meso-2,6-Diaminoheptanedioate <=> L-Lysine. meso-2,6-Diaminoheptanedioate <=> L-Lysine + CO2 (R00451, EC 4.1.1.20). Catalysed by diaminopimelate decarboxylase: lysA (C1707_25540).

## Ubiquinone biosynthesis, prokaryotes, chorismate (+ polyprenyl-PP) => ubiquinol (module M00117, partly present)
1. Chorismate <=> 4-Hydroxybenzoate. Reaction R01302. No gene is listed for this step.
2. 4-Hydroxybenzoate + all-trans-Polyprenyl diphosphate <=> 4-Hydroxy-3-polyprenylbenzoate. all-trans-Polyprenyl diphosphate + 4-Hydroxybenzoate <=> 4-Hydroxy-3-polyprenylbenzoate + Diphosphate (R05000, EC 2.5.1.39). Catalysed by 4-hydroxybenzoate polyprenyltransferase: C1707_04145.
3. 4-Hydroxy-3-polyprenylbenzoate <=> 2-Polyprenylphenol. 2-Polyprenylphenol + CO2 <=> 4-Hydroxy-3-polyprenylbenzoate (R04985, EC 4.1.1.98). Catalysed by 4-hydroxy-3-polyprenylbenzoate decarboxylase: C1707_04185; flavin prenyltransferase: C1707_00560.
4. 2-Polyprenylphenol <=> 2-Polyprenyl-6-hydroxyphenol. Reaction R08768. No gene is listed for this step.
